One subsystem of iHsaEC21_clean (MSBIDynamics/HMPV-Host-VBOF), a genome-scale metabolic model of an organism or community that the file does not name: 20 reactions and 29 genes.
The model file names no subsystems; reactions are grouped by the subsystem or pathway that their identifiers have in BiGG, VMH, KEGG or MetaCyc, so a group may be only a fragment of its pathway.

reaction | equation | compartment | EC | gene rule | PMID
2.7.7.13-RXN | alpha-D-mannose 1-phosphate + H+ + GTP <-> GDP-alpha-D-mannose + Diphosphate | CCO-CYTOSOL | 2.7.7.13 | GMPPB [HS10686] or GMPPA [HS07182] | -
MANNPGUANYLTRANGDP-RXN | alpha-D-mannose 1-phosphate + GDP + H+ <-> GDP-alpha-D-mannose + Phosphate | CCO-CYTOSOL | 2.7.7.22 | GMPPB [HS10686] or GMPPA [HS07182] | -
GDPMANDEHYDRA-RXN | GDP-alpha-D-mannose <-> GDP-4-dehydro-alpha-D-rhamnose + H2O | CCO-CYTOSOL | 4.2.1.47 | GMDS [HS03608] | -
1.1.1.271-RXN | H+ + GDP-4-dehydro-alpha-D-rhamnose + NADPH <-> NADP+ + GDP-beta-L-fucose | CCO-CYTOSOL | 1.1.1.271 | TSTA3 [HS02591] | -
2.7.7.30-RXN | beta-L-fucose 1-phosphate + GTP + H+ <-> GDP-beta-L-fucose + Diphosphate | CCO-CYTOSOL | 2.7.7.30 | FPGT [HS04052] | -
PHOSMANMUT-RXN | alpha-D-mannose 1-phosphate <-> D-mannopyranose 6-phosphate | CCO-CYTOSOL | 5.4.2.8 | PMM1 [HS02079] or PMM2 [HS06747] | -
MANNKIN-RXN | D-mannopyranose + ATP <-> D-mannopyranose 6-phosphate + ADP + H+ | CCO-CYTOSOL | 2.7.1.7 | HK3 [HS08548] or HK2 [HS08399] or HK1 [HS08136] or HKDC1 [HS08135] | -
KETOHEXOKINASE-RXN | beta-D-fructofuranose + ATP <-> H+ + beta-D-fructofuranose 1-phosphate + ADP | CCO-CYTOSOL | 2.7.1.3 | KHK [HS06437] | -
RXN-8631 | beta-D-fructofuranose 1-phosphate <-> D-glyceraldehyde + Dihydroxyacetone phosphate | CCO-CYTOSOL | 4.1.2.13 | ALDOB [HS06234] or ALDOA [HS07647] or ALDOC [HS03200] | -
D-Fructose 1-phosphate D-glyceraldehyde-3-phosphate-lyase | D-Fructose 1-phosphate <-> Dihydroxyacetone phosphate + D-glyceraldehyde | CCO-CYTOSOL | 4.1.2.13 | ALDOC or ALDOA or ALDOA or ALDOA or ALDOB | -
triokinase | ATP + D-glyceraldehyde -> ADP + Glyceraldehyde 3-phosphate + H+ | CCO-CYTOSOL | 2.7.1.28 | - | -
R381-RXN | N-acetyl-D-glucosamine <-> N-acetyl-beta-D-mannosamine | CCO-CYTOSOL | 5.1.3.8 | RENBP [HS02337] | -
RXN-16006 | N-acetyl-D-glucosamine <-> N-acetyl-D-mannosamine | CCO-CYTOSOL | 5.1.3.8 | RENBP [HS02337] | -
FUCOKINASE-RXN | L-fucopyranose + ATP <-> beta-L-fucose 1-phosphate + ADP + H+ | CCO-CYTOSOL | 2.7.1.52 | FUK [HS08207] | -
D-sorbitol reductase | H+ + D-glucopyranose + NADPH -> NADP+ + D-sorbitol | CCO-CYTOSOL | 1.1.1.72, 1.1.1.19, 1.1.1.21, 1.1.1.2 | AKR7A2 or AKR1B1 or AKR1A1 or AKR1A1 | -
RXN-7644 | D-sorbitol + NAD+ <-> keto-D-fructose + H+ + NADH | CCO-CYTOSOL | 1.1.1.14 | HS16030 or HS14782 or SORD [HS06691] | -
ketohexokinase | ATP + keto-D-fructose -> ADP + D-Fructose 1-phosphate + H+ | CCO-CYTOSOL | 2.7.1.3 | KHK or KHK | -
D-sorbitol dehydrogenase (D-fructose producing) | NAD+ + D-sorbitol -> H+ + NADH + keto-D-fructose | CCO-CYTOSOL | 1.1.1.14, 1.1.1.15 | SORD | -
Fructose-2,6-bisphosphate 2-phosphatase | beta-D-fructose 2,6-bisphosphate + H2O -> Phosphate + D-Fructose 6-phosphate | CCO-CYTOSOL | 3.1.3.46 | PFKFB2 or PFKFB1 or PFKFB3 or FBP1 or FBP2 or PFKFB4 | -
6-phosphofructo-2-kinase | ATP + D-Fructose 6-phosphate -> ADP + H+ + beta-D-fructose 2,6-bisphosphate | CCO-CYTOSOL | 2.7.1.105 | PFKFB4 or PFKFB3 or PFKFB1 or PFKFB2 | -

Genes: GMPPB, GMPPA, PMM1, PMM2, KHK, ALDOB, ALDOA, ALDOC, FPGT, RENBP, HK3, HK2, HK1, HKDC1, HS16030, HS14782, SORD, GMDS, TSTA3, FUK, PFKFB2, PFKFB1, PFKFB3, FBP1, FBP2, PFKFB4, AKR7A2, AKR1B1, AKR1A1

Subsystem: Fructose and mannose metabolism